Nitrogen metabolism in Megamonas hypermegale ART12/1
Subsystem of 657316.3 (emmamglass/PATHGENN), a genome-scale metabolic model of Megamonas hypermegale ART12/1. It holds 5 reactions and 12 genes.
The model file names no subsystems; reactions are grouped by the subsystem or pathway that their identifiers have in BiGG, VMH, KEGG or MetaCyc, so a group may be only a fragment of its pathway.
Identifiers like mfun:GXM21_05160 are KEGG genes, often of other species, which seem to stand in for this genome's matching genes.

- NADH + Hydroxylamine + 2 H+ -> NAD + NH3 + H2O in the cytosol. Hydroxylamine Reductase (Nadh) (EC 1.7.1.10, 1.7.99.1), encoded by mfun:GXM21_05160 or mhg:MHY_12800 or cpy:Cphy_2846.
- N2 + 8 Reducedferredoxin + 16 H2O + 16 ATP <-> 8 Oxidizedferredoxin + H2 + 16 ADP + 16 Phosphate + 2 NH3 + 6 H+ in the cytosol. reduced ferredoxin:dinitrogen oxidoreductase (ATP-hydrolysing) (EC 1.18.6.1), encoded by anr:Ana3638_03680.
- Ethylnitronate + O2 + H+ + FMNH2 <-> Nitrite + H2O + FMN + Acetaldehyde in the cytosol. ethylnitronate:oxygen 2-oxidoreductase (nitrite-forming) (EC 1.13.12.16), encoded by bao:BAMF_2926 or mfun:GXM21_03110.
- 3 NADH + 4 H+ + Nitrite -> NH4OH + H2O + 3 NAD in the cytosol. ammonium-hydroxide:NADP+ oxidoreductase (EC 1.7.1.4), encoded by bacq:DOE78_13285.
- Carbamate + ATP <-> ADP + Carbamoylphosphate in the cytosol. ATP:carbamate phosphotransferase (EC 2.7.2.2), encoded by mhg:MHY_07260 or mfun:GXM21_09730 or mhg:MHY_07250 or ccha:ELD05_04985 or haxi:HAALTHF_04080n.